# Glycerophospholipid metabolism - Nonlabens sp. MIC269
KEGG pathway nom00564
Organism: Nonlabens sp. MIC269 (Prokaryotes > Bacteria > Bacteroidota > Nonlabens)
The steps and any description are KEGG's general ones. This genome's genes are matched to them by orthology.
Class: Metabolism > Lipid metabolism

Phosphatidylethanolamine (PE) biosynthesis, PA => PS => PE (module M00093, complete in this genome):
1) Phosphatidate => CDP-diacylglycerol. CTP + Phosphatidate <=> Diphosphate + CDP-diacylglycerol (R01799, EC 2.7.7.41). Catalysed by phosphatidate cytidylyltransferase: AAT17_04175.
2) CDP-diacylglycerol => Phosphatidylserine. CDP-diacylglycerol + L-Serine <=> CMP + Phosphatidylserine (R01800, EC 2.7.8.8). Catalysed by CDP-diacylglycerol---serine O-phosphatidyltransferase: AAT17_11655.
3) Phosphatidylserine => Phosphatidylethanolamine. Phosphatidylserine <=> Phosphatidylethanolamine + CO2 (R02055, EC 4.1.1.65). Catalysed by phosphatidylserine decarboxylase: AAT17_04180.

Further reactions:
- 1,2-Diacyl-sn-glycerol => Phosphatidate. ATP + 1,2-Diacyl-sn-glycerol <=> ADP + Phosphatidate (R02240, EC 2.7.1.107). Catalysed by diacylglycerol kinase (ATP): AAT17_01790.
- sn-Glycerol 3-phosphate <=> Glycerone phosphate. sn-Glycerol 3-phosphate + NAD+ <=> Glycerone phosphate + NADH + H+ (R00842, EC 1.1.1.94). Catalysed by glycerol-3-phosphate dehydrogenase (NAD(P)+): AAT17_07900.
- 1-Acyl-sn-glycerol 3-phosphate => Phosphatidate. Phosphatidate + CoA <=> 1-Acyl-sn-glycerol 3-phosphate + Acyl-CoA (R02241, EC 2.3.1.51). Catalysed by 1-acyl-sn-glycerol-3-phosphate acyltransferase: AAT17_07875, AAT17_08600.
- sn-Glycerol 3-phosphate <=> Glycerone phosphate. sn-Glycerol 3-phosphate + NADP+ <=> Glycerone phosphate + NADPH + H+ (R00844, EC 1.1.1.94). Catalysed by glycerol-3-phosphate dehydrogenase (NAD(P)+): AAT17_07900.
- Phosphatidylglycerol => Cardiolipin. 2 Phosphatidylglycerol <=> Cardiolipin + Glycerol (R07390, EC 2.7.8.-). Catalysed by cardiolipin synthase A/B: AAT17_12725.

Modules complete in this genome:
- Phosphatidylethanolamine (PE) biosynthesis, PA => PS => PE (M00093)
